A KEGG organism pathway
Organism: Aliarcobacter butzleri ED-1 (Prokaryotes > Bacteria > Campylobacterota > Aliarcobacter)
Derived from the reference map by orthology, which does not show that the pathway is active here.

## Genes
* ABED_1438: heat shock protein 90 [K04079]
* ABED_2101: heat shock protein Hsp20 [K13993]

This pathway is Protein processing in endoplasmic reticulum - Aliarcobacter butzleri ED-1.
KEGG pathway abt04141
Class: Genetic Information Processing > Folding, sorting and degradation

The endoplasmic reticulum (ER) is a subcellular organelle where proteins are folded with the help of lumenal chaperones. Newly synthesized peptides enter the ER via the sec61 pore and are glycosylated. Correctly folded proteins are packaged into transport vesicles that shuttle them to the Golgi complex. Misfolded proteins are retained within the ER lumen in complex with molecular chaperones. Proteins that are terminally misfolded bind to BiP and are directed toward degradation through the proteasome in a process called ER-associated degradation (ERAD). Accumulation of misfolded proteins in the ER causes ER stress and activates a signaling pathway called the unfolded protein response (UPR). In certain severe situations, however, the protective mechanisms activated by the UPR are not sufficient to restore normal ER function and cells die by apoptosis.
